Path2Models BMID000000141953: Amino sugar and nucleotide sugar metabolism
Organism: Campylobacter jejuni subsp. jejuni serotype O:6 (strain 81116 / NCTC 11828)
24 reactions and 20 genes.
The model assigns no subsystems; reactions are grouped by the KEGG pathway of their KEGG reaction, so a group may be only a fragment of its pathway. Arrows are two-way because the pipeline did not curate directions.

reaction | equation | compartment | EC | gene rule | PMID
MNXR37123_i: UTP:alpha-D-glucose-1-phosphate uridylyltransferase | H(+) + diphosphate(3-) + UDP-D-glucose(2-) <-> H(+) + UTP (3-) + alpha-D-glucose 1-phosphate(2-) | intracellular | 2.7.7.9 | C8J_1435 | -
MNXR34277_i: alpha-D-Glucose 1-phosphate 1,6-phosphomutase | alpha-D-glucose 6-phosphate(2-) <-> alpha-D-glucose 1-phosphate(2-) | intracellular | 5.4.2.10, 5.4.2.2, 5.4.2.5, 5.4.2.6, 5.4.2.8 | C8J_1321 | -
MNXR5200_i: UTP:N-acetyl-alpha-D-glucosamine-1-phosphate uridylyltransferase | H(+) + diphosphate(3-) + UDP-N-acetyl-alpha-D-glucosamine(2-) <-> H(+) + UTP (3-) + N-acetyl-alpha-D-glucosamine 1-phosphate(2-) | intracellular | 2.7.7.23 | C8J_0768 | -
MNXR2417_i: Acetyl-CoA:D-glucosamine-1-phosphate N-acetyltransferase | H(+) + CoA + N-acetyl-alpha-D-glucosamine 1-phosphate(2-) <-> acetyl-CoA(4-) + alpha-D-glucosamine 1-phosphate(1-) | intracellular | 2.3.1.157 | C8J_0768 | -
MNXR61241_i: acetyl-CoA:UDP-4-amino-4,6-dideoxy-N-acetyl-beta-L-altrosamine 4-N-acetyltransferase | H(+) + CoA + UDP-2,4-diacetamido-2,4,6-trideoxy-beta-L-altrose <-> acetyl-CoA(4-) + UDP-4-amino-4,6-dideoxy-N-acetyl-beta-L-altrosamine | intracellular | 2.3.1.202 | C8J_1246 | -
MNXR61237_i: UDP-4-amino-4,6-dideoxy-N-acetyl-beta-L-altrosamine:2-oxoglutarate aminotransferase | 2-oxoglutarate + UDP-4-amino-4,6-dideoxy-N-acetyl-beta-L-altrosamine <-> UDP-2-acetamido-2,6-dideoxy-beta-L-arabino-hex-4-ulose + L-glutamate | intracellular | 2.6.1.92 | C8J_1237 | -
MNXR13250_i: UDP-N-acetylglucosamine hydro-lyase (inverting; UDP-2-acetamido-2,6-dideoxy-beta-L-arabino-hexos-4-ulose-forming) | UDP-N-acetyl-alpha-D-glucosamine(2-) <-> UDP-2-acetamido-2,6-dideoxy-beta-L-arabino-hex-4-ulose + H2O | intracellular | 4.2.1.115 | C8J_1236 | -
MNXR37162_i: L-glutamine:D-fructose-6-phosphate isomerase (deaminating) | L-glutamine zwitterion + beta-D-fructofuranose 6-phosphate(2-) <-> 2-ammonio-2-deoxy-D-glucopyranose 6-phosphate(1-) + L-glutamate | intracellular | 2.6.1.16 | C8J_1283 or C8J_0991 | -
MNXR4183_i: D-Glucosamine 1-phosphate 1,6-phosphomutase | alpha-D-glucosamine 1-phosphate(1-) <-> 2-ammonio-2-deoxy-D-glucopyranose 6-phosphate(1-) | intracellular | 5.4.2.10, 5.4.2.2 | C8J_0336 | -
MNXR37125_i: D-glucosamine-6-phosphate aminohydrolase (ketol isomerizing) | H2O + 2-ammonio-2-deoxy-D-glucopyranose 6-phosphate(1-) <-> NH4(+) + beta-D-fructofuranose 6-phosphate(2-) | intracellular | 3.5.99.6 | C8J_0991 or C8J_1283 | -
MNXR35757_i: alpha-D-Glucose 6-phosphate ketol-isomerase | beta-D-fructofuranose 6-phosphate(2-) <-> alpha-D-glucose 6-phosphate(2-) | intracellular | 5.3.1.9 | C8J_1434 | -
MNXR4351_i: D-mannose 6-phosphate 1,6-phosphomutase | alpha-D-mannose 1-phosphate(2-) <-> D-mannopyranose 6-phosphate(2-) | intracellular | 5.4.2.8 | C8J_1321 | -
MNXR55998_i: UDP-glucose 4-epimerase | UDP-D-glucose(2-) <-> UDP-alpha-D-galactose | intracellular | 5.1.3.2 | C8J_1071 or C8J_1344 | -
MNXR1223_i: CTP:N-acetylneuraminate cytidylyltransferase | H(+) + diphosphate(3-) + CMP-N-acetyl-beta-neuraminate <-> N-acetylneuraminate + CTP(3-) | intracellular | 2.7.7.43 | C8J_1333 | -
MNXR59284_i: phosphoenolpyruvate:N-acetyl-D-mannosamine C-(1-carboxyvinyl)transferase (phosphate-hydrolysing, 2-carboxy-2-oxoethyl-forming) | H2O + N-acetyl-alpha-D-mannosamine + phosphoenolpyruvate <-> N-acetylneuraminate + phosphate | intracellular | 2.5.1.56, 4.1.3.19 | C8J_1339 | -
MNXR15600_i: CTP:N-glycoloylneuraminate cytidylyltransferase | H(+) + diphosphate(3-) + CMP-N-glycoloyl-beta-neuraminate(2-) <-> N-glycoloylneuraminate + CTP(3-) | intracellular | 2.7.7.43 | C8J_1333 | -
MNXR19045_i: CTP:pseudaminate cytidylyltransferase | H(+) + diphosphate(3-) + CMP-pseudaminate <-> pseudaminate + CTP(3-) | intracellular | 2.7.7.81, 2.7.7.- | C8J_1244 | -
MNXR19043_i: phosphoenolpyruvate:2,4-bis(acetylamino)-2,4,6-trideoxy-beta-L-altropyranose transferase (phosphate-hydrolysing, 2,7-acetylamino-transfering, 2-carboxy-2-oxoethyl-forming) | H2O + 2,4-diacetamido-2,4,6-trideoxy-beta-L-altrose + phosphoenolpyruvate <-> pseudaminate + phosphate | intracellular | 2.5.1.97 | C8J_1251 | -
MNXR55980_i: Phosphoenolpyruvate:UDP-N-acetyl-D-glucosamine 1-carboxyvinyl-transferase | UDP-N-acetyl-alpha-D-glucosamine(2-) + phosphoenolpyruvate <-> UDP-N-acetyl-3-O-(1-carboxylatovinyl)-alpha-D-glucosamine + phosphate | intracellular | 2.5.1.7 | C8J_0805 | -
MNXR56251_i: UDP-N-acetylmuramate:NADP+ oxidoreductase | H(+) + NADH(2-) + UDP-N-acetyl-3-O-(1-carboxylatovinyl)-alpha-D-glucosamine <-> UDP-N-acetyl-alpha-D-muramate + NAD(+) | intracellular | 1.1.1.158 | C8J_1577 | -
MNXR24865_i: UDP-glucose:NAD+ 6-oxidoreductase | H2O + UDP-D-glucose(2-) + 2 NAD(+) <-> 3 H(+) + 2 NADH(2-) + UDP-alpha-D-glucuronate(3-) | intracellular | 1.1.1.22 | C8J_1345 | -
MNXR55988_i: UDP-N-acetylmuramate:NADP+ oxidoreductase | H(+) + UDP-N-acetyl-3-O-(1-carboxylatovinyl)-alpha-D-glucosamine + NADPH <-> NADP(+) + UDP-N-acetyl-alpha-D-muramate | intracellular | 1.1.1.158 | C8J_1577 | -
MNXR61238_i: UDP-2,4-bis(acetamido)-2,4,6-trideoxy-beta-L-altropyranose hydrolase | H2O + UDP-2,4-diacetamido-2,4,6-trideoxy-beta-L-altrose <-> H(+) + UDP + 2,4-diacetamido-2,4,6-trideoxy-beta-L-altrose | intracellular | 3.6.1.57 | C8J_1245 | -
MNXR54955_i: phosphoenolpyruvate:N-acetyl-D-mannosamine-6-phosphate C-(1-carboxyvinyl)transferase (phosphate-hydrolysing, 2-carboxy-2-oxoethyl-forming) | N-acetyl-D-mannosamine-6-phosphate + H2O + phosphoenolpyruvate <-> N-acetylneuraminate-9-phosphate + phosphate | intracellular | 2.5.1.56, 2.5.1.57 | C8J_1339 | -